AGORA2 Eubacterium rectale ERR1022399: Propanoate metabolism
Organism: Eubacterium rectale ERR1022399
4 reactions and 4 genes.

1. Acetoacetyl Coenzyme A:Acetate Coa-Transferase (AACOAT), EC 6.2.1.16
   Acetoacetate + ATP + CoA → Acetoacetyl-CoA + AMP + Diphosphate  (cytosol)
   Genes: unknown gene and ERR1022399.contigs.RAST.CDS.1645

2. 2-Oxobutanoate formate lyase (OBTFL), EC 2.3.1.54
   2-Oxobutanoate + CoA → Formate + Propanoyl-CoA  (cytosol)
   Genes: ERR1022399.contigs.RAST.CDS.1794

3. Phosphate acetyltransferase (PTA2), EC 2.3.1.8
   phosphate + Propanoyl-CoA → CoA + Propanoyl phosphate  (cytosol)
   Genes: ERR1022399.contigs.RAST.CDS.1457

4. Propionate kinase (PPAKr), EC 2.7.2.1
   ADP + Propanoyl phosphate ⇌ ATP + Propionate  (cytosol)
   Genes: ERR1022399.contigs.RAST.CDS.1549